Phenylalanine, tyrosine and tryptophan biosynthesis in an unnamed organism
Subsystem of iPC815 (BioModels BIOMD0000001082), a genome-scale metabolic model of an unnamed organism. It holds 18 reactions and 16 genes.
The model assigns no subsystems; reactions are grouped by the KEGG pathway of their KEGG reaction, so a group may be only a fragment of its pathway.

1. 3-deoxy-D-arabino-heptulosonate 7-phosphate synthetase (DDPA), EC 2.5.1.54
   D-Erythrose 4-phosphate + H2O + Phosphoenolpyruvate -> 2-Dehydro-3-deoxy-D-arabino-heptonate 7-phosphate + Phosphate  (cytosol)
   Genes: aroF

2. 3-dehydroquinate synthase (DHQS), EC 4.2.3.4
   2-Dehydro-3-deoxy-D-arabino-heptonate 7-phosphate -> 3-Dehydroquinate + Phosphate  (cytosol)
   Genes: aroB

3. 3-dehydroquinate dehydratase, irreversible (DHQTi), EC 4.2.1.10
   3-Dehydroquinate -> 3-Dehydroshikimate + H2O  (cytosol)
   Genes: aroQ

4. Shikimate dehydrogenase (SHK3Dr), EC 1.1.1.25, 1.1.1.282
   3-Dehydroshikimate + H+ + NADPH <-> NADP+ + Shikimate  (cytosol)
   Genes: aroE or aroE

5. Shikimate kinase (SHKK), EC 2.7.1.71
   ATP + Shikimate -> ADP + H+ + Shikimate 5-phosphate  (cytosol)
   Genes: aroL

6. 3-phosphoshikimate 1-carboxyvinyltransferase (PSCVT), EC 2.5.1.19
   Phosphoenolpyruvate + Shikimate 5-phosphate <-> 5-O-(1-Carboxyvinyl)-3-phosphoshikimate + Phosphate  (cytosol)
   Genes: aroA

7. Chorismate synthase (CHORS), EC 4.2.3.5
   5-O-(1-Carboxyvinyl)-3-phosphoshikimate -> Chorismate + Phosphate  (cytosol)
   Genes: aroC

8. Anthranilate synthase (ANS), EC 4.1.3.27
   Chorismate + L-Glutamine -> Anthranilate + L-Glutamate + H+ + Pyruvate  (cytosol)
   Genes: trpD and trpE

9. Anthranilate phosphoribosyltransferase (ANPRT), EC 2.4.2.18
   Anthranilate + 5-Phospho-alpha-D-ribose 1-diphosphate -> Diphosphate + N-(5-Phospho-D-ribosyl)anthranilate  (cytosol)
   Genes: trpD

10. Phosphoribosylanthranilate isomerase (irreversible) (PRAIi), EC 5.3.1.24
   N-(5-Phospho-D-ribosyl)anthranilate -> 1-(2-Carboxyphenylamino)-1-deoxy-D-ribulose 5-phosphate  (cytosol)
   Genes: trpC

11. Indole-3-glycerol-phosphate synthase (IGPS), EC 4.1.1.48
   1-(2-Carboxyphenylamino)-1-deoxy-D-ribulose 5-phosphate + H+ -> C'-(3-Indolyl)-glycerol 3-phosphate + CO2 + H2O  (cytosol)
   Genes: trpC

12. Tryptophan synthase (indoleglycerol phosphate) (TRPS1), EC 4.2.1.20
   C'-(3-Indolyl)-glycerol 3-phosphate + L-Serine -> Glyceraldehyde 3-phosphate + H2O + L-Tryptophan  (cytosol)
   Genes: trpA and trpB

13. Tryptophan synthase (indoleglycerol phosphate) (TRPS3), EC 4.1.2.8, 4.2.1.20
   C'-(3-Indolyl)-glycerol 3-phosphate -> Glyceraldehyde 3-phosphate + Indole  (cytosol)
   Genes: trpA and trpB

14. Tryptophan synthase (indole) (TRPS2), EC 4.2.1.122, 4.2.1.20
   Indole + L-Serine -> H2O + L-Tryptophan  (cytosol)
   Genes: trpA and trpB

15. Tyrosine transaminase (TYRTA), EC 2.6.1.57, 2.6.1.5, 2.6.1.9, 2.6.1.1
   2-Oxoglutarate + L-Tyrosine <-> 3-(4-Hydroxyphenyl)pyruvate + L-Glutamate  (cytosol)
   Genes: tyrB or aspC

16. Phenylalanine transaminase (PHETA1), EC 2.6.1.57, 2.6.1.5, 2.6.1.9, 2.6.1.1
   2-Oxoglutarate + L-Phenylalanine <-> L-Glutamate + Phenylpyruvate  (cytosol)
   Genes: aspC or tyrB or ilvE

17. Chorismate mutase (CHORM), EC 5.4.99.5
   Chorismate -> Prephenate  (cytosol)
   Genes: tyrA

18. Prephenate dehydrogenase (PPND), EC 1.3.1.12
   NAD+ + Prephenate -> 3-(4-Hydroxyphenyl)pyruvate + CO2 + NADH  (cytosol)
   Genes: tyrA

Genes: aroF, trpD, trpE, tyrA, aroC, aroB, trpC, aroA, aroE, aroL, tyrB, aspC, trpA, trpB, ilvE, aroQ